Citrate cycle (TCA cycle) in Arabidopsis thaliana
Subsystem of athaliana_plastidial_thylakoid_052324 (samseaver/omic_amn_mm), a genome-scale metabolic model of Arabidopsis thaliana. It holds 5 reactions and 10 genes.
The model file names no subsystems; reactions are grouped by the subsystem or pathway that their identifiers have in BiGG, VMH, KEGG or MetaCyc, so a group may be only a fragment of its pathway.

1. (S)-malate:NAD+ oxidoreductase, EC 1.1.1.299, 1.1.1.37
   NAD + L-Malate <=> Oxaloacetate + NADH + H+  (d0)
   Genes: MDH

2. citrate hydro-lyase, EC 4.2.1.3, 4.2.1.4
   Citrate <=> cis-Aconitate + H2O  (d0)
   Genes: ACO3 or ACO2

3. 2-methylaconitate hydratase, EC 4.2.1.3
   D-threo-Isocitric acid <=> H2O + cis-Aconitate  (d0)
   Genes: ACO3 or ACO2

4. ATP:citrate oxaloacetate-lyase ((pro-3S)-CH2COO- ->acetyl-CoA), EC 2.3.3.8
   ATP + CoA + Citrate <=> ADP + Phosphate + Acetyl-CoA + Oxaloacetate  (cytosol)
   Genes: (ACLA-3 or ACLA-1 or ACLA-2) and (ACLB-1 or ACLB-2)

5. (S)-Malate hydro-lyase, EC 4.2.1.2
   L-Malate <=> Fumarate + H2O  (cytosol)
   Genes: FUM1 or FUM2

Genes: MDH, ACO3, ACO2, ACLA-3, ACLA-1, ACLA-2, ACLB-1, ACLB-2, FUM1, FUM2